Transport, Vacuolar in Halomonas campaniensis
Subsystem of KBase model GCF_000696485.1, a genome-scale metabolic model of Halomonas campaniensis. It holds 3 reactions and 3 genes.
The model file names no subsystems; reactions are grouped by the subsystem or pathway that their identifiers have in BiGG, VMH, KEGG or MetaCyc, so a group may be only a fragment of its pathway.

1. H2Ot5
   H2O [cytosol] => H2O [extracellular space]

2. GLUt2
   L-Glutamate [extracellular space] + H+ [extracellular space] <=> L-Glutamate [cytosol] + H+ [cytosol]
   Genes: FF32_RS11720

3. L-lysine transport out via proton antiport reversible
   L-Lysine [cytosol] + H+ [extracellular space] <=> L-Lysine [extracellular space] + H+ [cytosol]
   Genes: FF32_RS02680 and FF32_RS13115